1953021.0 (lanl/friendlyNets): Reactions with no subsystem (part 1 of 2)
Organism: Selenomonadaceae bacterium UBA2829
220 reactions and 159 genes.

1. FACOAL160(ISO), EC 6.2.1.3
   fa6 + ATP + CoA → AMP + fa6coa + PPi  (cytosol)
   Genes: MCR5834121.1 or MCR5833237.1

2. [Acyl-carrier-protein] acetyltransferase
   Myristoyl-ACP + CoA ⇌ Myristoyl-CoA + ACP  (cytosol)
   Genes: MCR5834052.1

3. stearyl-ACP:[acyl-carrier-protein] transferase, EC 2.3.1.3
   Octodecanoyl-ACP + CoA + H+ ⇌ strcoa + ACP  (cytosol)
   Genes: MCR5834052.1

4. acyl-[acyl-carrier-protein] synthetase  (n-C16:1), EC 6.2.1.20
   ATP + ACP + hexadecenoate → Hexadecenoyl-ACP + PPi + AMP + 2 H+  (cytosol)
   Genes: MCR5834398.1

5. laurate-[acyl-carrier-protein] ligase, EC 6.2.1.20
   ATP + ddca + ACP → PPi + AMP + H+ + Dodecanoyl-ACP  (cytosol)
   Genes: MCR5834398.1

6. glycerol-3-phosphate acyltransferase (C12:0), EC 2.3.1.15
   Glycerol-3-phosphate + Dodecanoyl-ACP → ACP + 1-dodecanoyl-sn-glycerol 3-phosphate  (cytosol)
   Genes: MCR5834398.1

7. acyl-[acyl-carrier-protein] synthetase  (n-C14:1), EC 6.2.1.20
   ATP + ACP + tetradecenoate → PPi + AMP + 2 H+ + Tetradecenoyl-ACP  (cytosol)
   Genes: MCR5834398.1

8. glycerol-3-phosphate acyltransferase (C14:1), EC 2.3.1.15
   Tetradecenoyl-ACP + 2 H+ + Glycerol-3-phosphate → ACP + 1-tetradec-7-enoyl-sn-glycerol 3-phosphate  (cytosol)
   Genes: MCR5834398.1

9. biomass
   0.00280616 Siroheme + 0.0311453 Phosphatidylglycerol dioctadecanoyl + 0.00280616 Sulfate + 0.00280616 Mn2+ + 0.0250106 core oligosaccharide lipid A + 0.00280616 Ca2+ + 0.0311453 Stearoylcardiolipin (B. subtilis) + 0.00280616 Cl- + 0.00280616 Calomide + 0.00280616 Tetrahydrofolate + 0.00280616 Ubiquinone-8 + 0.00280616 Heme + 0.00280616 Fe2+ + 0.0250106 Peptidoglycan polymer (n subunits) + 0.00280616 Menaquinone 8 + 0.00280616 Riboflavin + 0.00280616 NAD + 40.1102 ATP + 0.219088 L-Glutamate + 0.0908319 UTP + 0.00280616 FMN + 0.00280616 Spermidine + 0.00280616 CoA + 0.0311453 phosphatidylethanolamine dioctadecanoyl + 0.427934 L-Alanine + DNA replication + 0.00280616 Zn2+ + 0.211073 L-Threonine + 0.00280616 10-Formyltetrahydrofolate + 0.00280616 Pyridoxal phosphate + 0.00280616 BIOT + 0.00280616 ACP + 0.246697 L-Arginine + 0.00280616 S-Adenosyl-L-methionine + 0.0157642 TTP + Protein biosynthesis + 0.135407 GTP + 0.375389 L-Leucine + 0.00280616 GSH + 0.00280616 Co2+ + 0.00280616 Cu2+ + 0.200831 L-Aspartate + 0.184355 L-Proline + 0.0841036 CTP + 0.00280616 2-Demethylmenaquinone 8 + 0.241799 L-Isoleucine + 0.219088 L-Glutamine + 0.00280616 NADP + 0.00280616 5-Methyltetrahydrofolate + 0.50987 Glycine + 0.154519 L-Phenylalanine + RNA transcription + 0.00280616 Putrescine + 0.0162769 dCTP + 0.200831 L-Asparagine + 0.127801 L-Methionine + 0.00280616 UDP-N-acetylglucosamine + 0.0157642 dATP + 0.352233 L-Valine + 0.0250106 Bactoprenyl diphosphate + 0.120677 L-Tyrosine + 0.0472019 L-Tryptophan + 0.0162769 dGTP + 0.00280616 fe3 + 0.0761465 L-Cysteine + 0.00280616 TPP + 0.0792636 L-Histidine + 35.5403 H2O + 0.00280616 FAD + 0.179456 L-Serine + 0.00280616 K+ + 0.285438 L-Lysine + 0.00280616 Mg → Biomass + 0.00280616 apo-ACP + 40 ADP + 40 H+ + 0.4846 PPi + 39.9972 Phosphate + 0.00280616 Dimethylbenzimidazole + 0.0250106 Peptidoglycan polymer (n-1 subunits) + 0.00280616 Cobinamide  (cytosol)

10. Teichoic acid (glucose substituted) export, EC 3.6.3.40
   Prenol-45n teichoic acid-glucose substituted + Peptidoglycan polymer (n-1 subunits) ⇌ glycerol teichoic acid (n=45), linked, glucose substituted + H+ + Undecaprenylphosphate  (cytosol)
   Genes: MCR5834674.1 and MCR5833071.1

11. Teichoic acid (unsubstituted) export, EC 3.6.3.40
   Prenol-45n teichoic acid + Peptidoglycan polymer (n-1 subunits) ⇌ glycerol teichoic acid (n=45), linked, unsubstituted + H+ + Undecaprenylphosphate  (cytosol)
   Genes: MCR5834674.1 and MCR5833071.1

12. Teichoic acid (D-alanine substituted) export, EC 3.6.3.40
   Prenol-45n teichoic acid-alanine substituted + Peptidoglycan polymer (n-1 subunits) ⇌ glycerol teichoic acid (n=45), linked, D-ala substituted + H+ + Undecaprenylphosphate  (cytosol)
   Genes: MCR5834674.1 and MCR5833071.1

13. Peptidoglycan subunit synthesis
   Undecaprenyl-diphospho-N-acetylmuramoyl--N-acetylglucosamine-L-ala-D-glu-meso-2-6-diaminopimeloyl-D-ala-D-ala + Peptidoglycan polymer (n-1 subunits) ⇌ Bactoprenyl diphosphate + Peptidoglycan polymer (n subunits)  (cytosol)
   Genes: MCR5834123.1 or MCR5833658.1

14. Lysophospholipase L1 (2-acylglycerophosphotidate, n-C14:1) (periplasm), EC 3.1.1.5
   1-tetradec-7-enoyl-sn-glycerol 3-phosphate + H2O → tetradecenoate + 2 H+ + Glycerol-3-phosphate  (cytosol)
   Genes: MCR5833382.1

15. Lysophospholipase L2 (2-acylglycerophosphotidate, n-C12:0), EC 3.1.1.5
   2-dodecanoyl-sn-glycerol 3-phosphate + H2O ⇌ ddca + 2 H+ + Glycerol-3-phosphate  (cytosol)
   Genes: MCR5833382.1

16. Lysophospholipase L1 (2-acylglycerophosphotidate, n-C12:0) (periplasm), EC 3.1.1.5
   1-dodecanoyl-sn-glycerol 3-phosphate + H2O ⇌ H+ + Glycerol-3-phosphate + ddca  (cytosol)
   Genes: MCR5833382.1

17. Lysophospholipase L2 (2-acylglycerophosphotidate, n-C18:1), EC 3.1.1.5
   2-octadec-11-enoyl-sn-glycerol 3-phosphate + H2O ⇌ octadecenoate + 2 H+ + Glycerol-3-phosphate  (cytosol)
   Genes: MCR5833382.1

18. Lysophospholipase L1 (2-acylglycerophosphotidate, n-C18:1) (periplasm), EC 3.1.1.5
   1-octadec-11-enoyl-sn-glycerol 3-phosphate + H2O ⇌ 2 H+ + Glycerol-3-phosphate + octadecenoate  (cytosol)
   Genes: MCR5833382.1

19. Lysophospholipase L1 (2-acylglycerophosphotidate, n-C16:0) (periplasm), EC 3.1.1.5
   1-hexadecanoyl-sn-glycerol 3-phosphate + H2O ⇌ 2 H+ + Glycerol-3-phosphate + Palmitate  (cytosol)
   Genes: MCR5833382.1

20. Lysophospholipase L2 (2-acylglycerophosphotidate, n-C18:0), EC 3.1.1.5
   2-octadecanoyl-sn-glycerol 3-phosphate + H2O ⇌ ocdca + 2 H+ + Glycerol-3-phosphate  (cytosol)
   Genes: MCR5833382.1

21. Lysophospholipase L1 (2-acylglycerophosphotidate, n-C18:0) (periplasm), EC 3.1.1.5
   1-octadecanoyl-sn-glycerol 3-phosphate + H2O ⇌ H+ + Glycerol-3-phosphate + ocdca  (cytosol)
   Genes: MCR5833382.1

22. Lysophospholipase L2 (2-acylglycerophosphotidate, n-C16:1), EC 3.1.1.5
   2-hexadec-9-enoyl-sn-glycerol 3-phosphate + H2O ⇌ 2 H+ + Glycerol-3-phosphate + hexadecenoate  (cytosol)
   Genes: MCR5833382.1

23. glycerol-3-phosphate dehydrogenase (menaquinone-8), EC 1.1.99.5
   Glycerol-3-phosphate + Menaquinone 8 → Glycerone-phosphate + Menaquinol 8  (cytosol)
   Genes: MCR5834666.1

24. Glycerone phosphate phosphohydrolase (alkaline optimum), EC 3.1.3.1, 3.1.3.2
   H2O + Glycerone-phosphate → Phosphate + Glycerone  (cytosol)
   Genes: MCR5833864.1 or MCR5833863.1 or MCR5834599.1 or MCR5834011.1

25. fumarate reductase, EC 1.3.99.1
   Fumarate + Menaquinol 8 ⇌ Succinate + Menaquinone 8  (cytosol)
   Genes: MCR5833935.1

26. fumarate reductase, EC 1.3.99.1
   Fumarate + 2-Demethylmenaquinol 8 ⇌ Succinate + 2-Demethylmenaquinone 8  (cytosol)
   Genes: MCR5833935.1

27. quinone reductase, EC 1.6.5.2, 1.6.5.3
   2-Demethylmenaquinone 8 + NADH + H+ → 2-Demethylmenaquinol 8 + NAD  (cytosol)
   Genes: MCR5833733.1

28. S-adenosylmethione:2-demethylmenaquinone methyltransferase
   S-Adenosyl-L-methionine + 2-Demethylmenaquinone 8 → S-Adenosyl-homocysteine + H+ + Menaquinone 8  (cytosol)

29. Cobalt-precorrin-2 C(20)-methyltransferase, EC 2.1.1.151
   S-Adenosyl-L-methionine + 2 H+ + Cobalt-precorrin 2 ⇌ S-Adenosyl-homocysteine + Cobalt-precorrin 3  (cytosol)
   Genes: MCR5833589.1

30. NADH dehydrogenase (menaquinone-8 & 0 protons), EC 1.6.5.3
   Menaquinone 8 + NADH + H+ → Menaquinol 8 + NAD  (cytosol)
   Genes: MCR5833733.1

31. L-Lactate dehydrogenase (menaquinone), EC 1.1.2.3
   L-Lactate + Menaquinone 8 → Pyruvate + Menaquinol 8  (cytosol)
   Genes: MCR5833553.1

32. UTP:pyruvate 2-O-phosphotransferase, EC 2.7.1.40
   UTP + Pyruvate → UDP + Phosphoenolpyruvate + H+  (cytosol)
   Genes: MCR5834465.1

33. pyruvate ferredoxin oxidoreductase, EC 1.2.7.1
   Reducedferredoxin + CO2 + Acetyl-CoA + H+ ⇌ Oxidizedferredoxin + CoA + Pyruvate  (cytosol)
   Genes: MCR5833265.1

34. CTP:pyruvate 2-O-phosphotransferase, EC 2.7.1.40
   Pyruvate + CTP → Phosphoenolpyruvate + H+ + CDP  (cytosol)
   Genes: MCR5834465.1

35. pyruvate carboxylase
   H2O + ATP + CO2 + Pyruvate → ADP + Phosphate + Oxaloacetate + 2 H+  (cytosol)

36. citrate oxaloacetate-lyase (forming acetate from the pro-S carboxymethyl group of citrate), EC 4.1.3.6
   Citrate ⇌ Acetate + Oxaloacetate  (cytosol)
   Genes: MCR5833838.1

37. 3-(indol-3-yl)pyruvate:ferredoxin oxidoreductase (decarboxylating,CoA-indole-acetylating), EC 1.2.7.8
   Indolepyruvate + CoA + Oxidizedferredoxin ⇌ S-2-(Indol-3-yl)acetyl-CoA + CO2 + Reducedferredoxin  (cytosol)
   Genes: MCR5833650.1 or MCR5833649.1

38. Lysophospholipase L2 (2-acylglycerophosphotidate, n-C16:0), EC 3.1.1.5
   2-hexadecanoyl-sn-glycerol 3-phosphate + H2O ⇌ 2 H+ + Glycerol-3-phosphate + Palmitate  (cytosol)
   Genes: MCR5833382.1

39. Lysophospholipase L2 (2-acylglycerophosphotidate, n-C14:0), EC 3.1.1.5
   2-tetradecanoyl-sn-glycerol 3-phosphate + H2O ⇌ 2 H+ + Glycerol-3-phosphate + Myristic acid  (cytosol)
   Genes: MCR5833382.1

40. glycerol-3-phosphate acyltransferase (C16:0), EC 2.3.1.15
   Palmitoyl-ACP + 2 H+ + Glycerol-3-phosphate → ACP + 1-hexadecanoyl-sn-glycerol 3-phosphate  (cytosol)
   Genes: MCR5834398.1

41. Lysophospholipase L1 (2-acylglycerophosphotidate, n-C16:1) (periplasm), EC 3.1.1.5
   1-hexadec-9-enoyl-sn-glycerol 3-phosphate + H2O ⇌ 2 H+ + Glycerol-3-phosphate + hexadecenoate  (cytosol)
   Genes: MCR5833382.1

42. Lysophospholipase L1 (2-acylglycerophosphotidate, n-C14:0) (periplasm), EC 3.1.1.5
   H2O + 1-tetradecanoyl-sn-glycerol 3-phosphate ⇌ H+ + Glycerol-3-phosphate + Myristic acid  (cytosol)
   Genes: MCR5833382.1

43. Phosphatidylglycerol synthase (n-C18:0), EC 2.7.8.5
   Glycerol-3-phosphate + CDP-1,2-dioctadecanoylglycerol → CMP + Phosphatidylglycerophosphate dioctadecanoyl  (cytosol)

44. phosphatidylglycerol phosphate phosphatase (n-C18:0), EC 3.1.3.27
   Phosphatidylglycerophosphate dioctadecanoyl + H2O → Phosphate + H+ + Phosphatidylglycerol dioctadecanoyl  (cytosol)

45. stearoyl-cardiolipin synthase
   2 Phosphatidylglycerol dioctadecanoyl → Glycerol + Stearoylcardiolipin (B. subtilis)  (cytosol)

46. Lysophospholipase L2 (2-acylglycerophosphoethanolamine, n-C14:0), EC 3.1.1.5
   2-Acyl-sn-glycero-3-phosphoethanolamine tetradecanoyl + H2O ⇌ Myristic acid + H+ + Glycerophosphoethanolamine  (cytosol)
   Genes: MCR5833382.1

47. Lysophospholipase L1 (2-acylglycerophosphoethanolamine, n-C16:1) (periplasm), EC 3.1.1.5
   1-Acyl-sn-glycero-3-phosphoethanolamine hexadec-9-enoyl + H2O ⇌ Glycerophosphoethanolamine + hexadecenoate + H+  (cytosol)
   Genes: MCR5833382.1

48. Lysophospholipase L2 (2-acylglycerophosphoethanolamine, n-C12:0), EC 3.1.1.5
   2-Acyl-sn-glycero-3-phosphoethanolamine dodecanoyl + H2O ⇌ H+ + Glycerophosphoethanolamine + ddca  (cytosol)
   Genes: MCR5833382.1

49. Lysophospholipase L1 (2-acylglycerophosphoethanolamine, n-C18:1) (periplasm), EC 3.1.1.5
   L-2-Lysophosphatidylethanolamine + H2O ⇌ H+ + Glycerophosphoethanolamine + octadecenoate  (cytosol)
   Genes: MCR5833382.1

50. Lysophospholipase L2 (2-acylglycerophosphoethanolamine, n-C16:0), EC 3.1.1.5
   2-Acyl-sn-glycero-3-phosphoethanolamine (n-C16:0) + H2O ⇌ Palmitate + H+ + Glycerophosphoethanolamine  (cytosol)
   Genes: MCR5833382.1

51. Lysophospholipase L1 (2-acylglycerophosphoglycerol, n-C16:0) (periplasm), EC 3.1.1.5
   1-Acyl-sn-glycero-3-phosphoglycerol hexadecanoyl + H2O ⇌ H+ + Palmitate + Glycerophosphoglycerol  (cytosol)
   Genes: MCR5833382.1

52. Lysophospholipase L2 (2-acylglycerophosphoglycerol, n-C16:0), EC 3.1.1.5
   2-Acyl-sn-glycero-3-phosphoglycerol hexadecanoyl + H2O ⇌ H+ + Palmitate + Glycerophosphoglycerol  (cytosol)
   Genes: MCR5833382.1

53. Lysophospholipase L1 (2-acylglycerophosphoethanolamine, n-C16:0) (periplasm), EC 3.1.1.5
   1-Acyl-sn-glycero-3-phosphoethanolamine hexadecanoyl + H2O ⇌ H+ + Palmitate + Glycerophosphoethanolamine  (cytosol)
   Genes: MCR5833382.1

54. Lysophospholipase L2 (2-acylglycerophosphoethanolamine, n-C18:1), EC 3.1.1.5
   2-Acyl-sn-glycero-3-phosphoethanolamine octadec-11-enoyl + H2O ⇌ H+ + Glycerophosphoethanolamine + octadecenoate  (cytosol)
   Genes: MCR5833382.1

55. Lysophospholipase L2 (2-acylglycerophosphoethanolamine, n-C18:0), EC 3.1.1.5
   2-Acyl-sn-glycero-3-phosphoethanolamine (n-C18:0) + H2O ⇌ H+ + Glycerophosphoethanolamine + ocdca  (cytosol)
   Genes: MCR5833382.1

56. Lysophospholipase L1 (2-acylglycerophosphoethanolamine, n-C14:0) (periplasm), EC 3.1.1.5
   1-Acyl-sn-glycero-3-phosphoethanolamine tetradecanoyl + H2O ⇌ H+ + Glycerophosphoethanolamine + Myristic acid  (cytosol)
   Genes: MCR5833382.1

57. Lysophospholipase L1 (2-acylglycerophosphoethanolamine, n-C12:0) (periplasm), EC 3.1.1.5
   1-Acyl-sn-glycero-3-phosphoethanolamine dodecanoyl + H2O ⇌ H+ + Glycerophosphoethanolamine + ddca  (cytosol)
   Genes: MCR5833382.1

58. Lysophospholipase L1 (2-acylglycerophosphoethanolamine, n-C14:1) (periplasm), EC 3.1.1.5
   1-Acyl-sn-glycero-3-phosphoethanolamine tetradec-7-enoyl + H2O ⇌ H+ + Glycerophosphoethanolamine + tetradecenoate  (cytosol)
   Genes: MCR5833382.1

59. Lysophospholipase L2 (2-acylglycerophosphoethanolamine, n-C16:1), EC 3.1.1.5
   2-Acyl-sn-glycero-3-phosphoethanolamine hexadec-9-enoyl + H2O ⇌ H+ + Glycerophosphoethanolamine + hexadecenoate  (cytosol)
   Genes: MCR5833382.1

60. Lysophospholipase L1 (2-acylglycerophosphoglycerol, n-C16:1) (periplasm), EC 3.1.1.5
   1-Acyl-sn-glycero-3-phosphoglycerol hexadec-9-enoyl + H2O ⇌ Glycerophosphoglycerol + H+ + hexadecenoate  (cytosol)
   Genes: MCR5833382.1

61. Lysophospholipase L2 (2-acylglycerophosphoglycerol, n-C12:0), EC 3.1.1.5
   2-Acyl-sn-glycero-3-phosphoglycerol dodecanoyl + H2O ⇌ H+ + ddca + Glycerophosphoglycerol  (cytosol)
   Genes: MCR5833382.1

62. Lysophospholipase L1 (2-acylglycerophosphoglycerol, n-C12:0) (periplasm), EC 3.1.1.5
   1-Acyl-sn-glycero-3-phosphoglycerol dodecanoyl + H2O ⇌ H+ + ddca + Glycerophosphoglycerol  (cytosol)
   Genes: MCR5833382.1

63. Lysophospholipase L1 (2-acylglycerophosphoglycerol, n-C18:0) (periplasm), EC 3.1.1.5
   1-Acyl-sn-glycero-3-phosphoglycerol octadecanoyl + H2O ⇌ H+ + ocdca + Glycerophosphoglycerol  (cytosol)
   Genes: MCR5833382.1

64. Lysophospholipase L2 (2-acylglycerophosphoglycerol, n-C18:0), EC 3.1.1.5
   2-Acyl-sn-glycero-3-phosphoglycerol octadecanoyl + H2O ⇌ H+ + ocdca + Glycerophosphoglycerol  (cytosol)
   Genes: MCR5833382.1

65. Lysophospholipase L1 (2-acylglycerophosphoglycerol, n-C14:1) (periplasm), EC 3.1.1.5
   1-Acyl-sn-glycero-3-phosphoglycerol tetradec-7-enoyl + H2O ⇌ H+ + Glycerophosphoglycerol + tetradecenoate  (cytosol)
   Genes: MCR5833382.1

66. Lysophospholipase L2 (2-acylglycerophosphoglycerol, n-C14:0), EC 3.1.1.5
   2-Acyl-sn-glycero-3-phosphoglycerol tetradecanoyl + H2O ⇌ H+ + Glycerophosphoglycerol + Myristic acid  (cytosol)
   Genes: MCR5833382.1

67. Lysophospholipase L2 (2-acylglycerophosphoglycerol, n-C18:1), EC 3.1.1.5
   2-Acyl-sn-glycero-3-phosphoglycerol octadec-11-enoyl + H2O ⇌ H+ + Glycerophosphoglycerol + octadecenoate  (cytosol)
   Genes: MCR5833382.1

68. Lysophospholipase L1 (2-acylglycerophosphoglycerol, n-C14:0) (periplasm), EC 3.1.1.5
   1-Acyl-sn-glycero-3-phosphoglycerol tetradecanoyl + H2O ⇌ H+ + Glycerophosphoglycerol + Myristic acid  (cytosol)
   Genes: MCR5833382.1

69. Lysophospholipase L1 (2-acylglycerophosphoglycerol, n-C18:1) (periplasm), EC 3.1.1.5
   1-Acyl-sn-glycero-3-phosphoglycerol octadec-11-enoyl + H2O ⇌ H+ + Glycerophosphoglycerol + octadecenoate  (cytosol)
   Genes: MCR5833382.1

70. Lysophospholipase L2 (2-acylglycerophosphoglycerol, n-C16:1), EC 3.1.1.5
   2-Acyl-sn-glycero-3-phosphoglycerol hexadec-9-enoyl + H2O ⇌ H+ + Glycerophosphoglycerol + hexadecenoate  (cytosol)
   Genes: MCR5833382.1

71. fatty-acid--CoA ligase (hexadecenoate), peroxisomal
   ATP + CoA + hexadecenoate → Hexadecenoyl-CoA + PPi + AMP  (cytosol)
   Genes: MCR5834121.1 or MCR5833237.1

72. Fatty acid oxidation (n-C16:1)
   7 H2O + ATP + 7 NAD + 8 CoA + 6 FAD + hexadecenoate → 7 NADH + PPi + AMP + 8 Acetyl-CoA + 2 H+ + 6 FADH2  (cytosol)

73. Acetyl-CoA:maltose O-acetyltransferase, EC 2.3.1.79
   Acetyl-CoA + Maltose → Acetyl-maltose + CoA  (cytosol)
   Genes: MCR5834516.1

74. fatty-acid--CoA ligase (octadecenoate)
   ATP + CoA + octadecenoate → Octadecenoyl-CoA + PPi + AMP  (cytosol)
   Genes: MCR5834121.1 or MCR5833237.1

75. DNA replication
   → DNA replication  (cytosol)
   Genes: MCR5833646.1 or (MCR5833583.1 and MCR5834096.1 and MCR5834831.1 and MCR5834872.1 and MCR5833882.1 and MCR5834675.1 and MCR5833546.1 and MCR5834423.1 and MCR5834532.1) or MCR5834732.1

76. aminopeptidase, EC 3.4.13.18
   gly-asp-L + H2O ⇌ Glycine + L-Aspartate  (cytosol)
   Genes: MCR5834558.1 or MCR5834276.1

77. Gly-Phe aminopeptidase, EC 3.4.11.2
   Gly-Phe + H2O ⇌ L-Phenylalanine + Glycine  (cytosol)
   Genes: MCR5834558.1 or MCR5834276.1

78. aminopeptidase, EC 3.4.13.18
   L-alanylglycine + H2O ⇌ L-Alanine + Glycine  (cytosol)
   Genes: MCR5834558.1 or MCR5834276.1

79. Gly-Try aminopeptidase, EC 3.4.11.2
   Gly-Tyr + H2O ⇌ L-Tyrosine + Glycine  (cytosol)
   Genes: MCR5834558.1 or MCR5834276.1

80. aminopeptidase, EC 3.4.13.18
   Gly-Gln + H2O ⇌ Glycine + L-Glutamine  (cytosol)
   Genes: MCR5834558.1 or MCR5834276.1

81. Gly-Cys aminopeptidase, EC 3.4.11.2
   Gly-Cys + H2O ⇌ Glycine + L-Cysteine  (cytosol)
   Genes: MCR5834558.1 or MCR5834276.1

82. methionyl aminopeptidase
   gly-glu-L + H2O ⇌ L-Glutamate + Glycine  (cytosol)
   Genes: MCR5834558.1 or MCR5834276.1

83. 10-Formyltetrahydrofolate:L-glutamate ligase (ADP-forming), EC 6.3.2.12, 6.3.2.17
   10-Formyltetrahydrofolate + ATP + L-Glutamate → 10-Formyl-THF-L-glutamate + ADP + Phosphate + H+  (cytosol)
   Genes: MCR5833199.1 and MCR5833199.1

84. methionyl aminopeptidase
   ala-L-glu-L + H2O ⇌ L-Glutamate + L-Alanine  (cytosol)
   Genes: MCR5834558.1 or MCR5834276.1

85. methionyl aminopeptidase
   ala-L-Thr-L + H2O ⇌ L-Threonine + L-Alanine  (cytosol)
   Genes: MCR5834558.1 or MCR5834276.1

86. aminopeptidase, EC 3.4.13.18
   Ala-Gln + H2O ⇌ L-Alanine + L-Glutamine  (cytosol)
   Genes: MCR5834558.1 or MCR5834276.1

87. aminopeptidase, EC 3.4.13.18
   ala-L-asp-L + H2O ⇌ L-Alanine + L-Aspartate  (cytosol)
   Genes: MCR5834558.1 or MCR5834276.1

88. aminopeptidase, EC 3.4.13.18
   Ala-His + H2O ⇌ L-Alanine + L-Histidine  (cytosol)
   Genes: MCR5834558.1 or MCR5834276.1

89. methionyl aminopeptidase
   met-L-ala-L + H2O + H+ ⇌ L-Alanine + L-Methionine  (cytosol)
   Genes: MCR5834558.1 or MCR5834276.1

90. aminopeptidase, EC 3.4.13.18
   Gly-Met + H2O ⇌ Glycine + L-Methionine  (cytosol)
   Genes: MCR5834558.1 or MCR5834276.1

91. Gly-Leu aminopeptidase, EC 3.4.11.2
   Gly-Leu + H2O ⇌ Glycine + L-Leucine  (cytosol)
   Genes: MCR5834558.1 or MCR5834276.1

92. methionyl aminopeptidase
   gly-asn-L + H2O ⇌ L-Asparagine + Glycine  (cytosol)
   Genes: MCR5834558.1 or MCR5834276.1

93. succinate dehyrdogenase
   FADH2 + Ubiquinone-8 → FAD + H+ + Ubiquinol-8  (cytosol)
   Genes: MCR5833935.1

94. 1-tetradecanoyl-sn-glycerol 3-phosphate O-acyltransferase (n-C14:0), EC 2.3.1.51
   1-tetradecanoyl-sn-glycerol 3-phosphate + H+ + Myristoyl-ACP → 1,2-ditetradecanoyl-sn-glycerol 3-phosphate + ACP  (cytosol)
   Genes: MCR5834218.1

95. CDP-diacylglycerol synthetase (n-C14:0), EC 2.7.7.41
   CTP + 1,2-ditetradecanoyl-sn-glycerol 3-phosphate → PPi + H+ + CDP-1,2-ditetradecanoylglycerol  (cytosol)
   Genes: MCR5834318.1

96. Phosphatidylserine syntase (n-C14:0), EC 2.7.8.8
   CDP-1,2-ditetradecanoylglycerol + L-Serine → phosphatidylserine ditetradecanoyl + CMP + 2 H+  (cytosol)
   Genes: MCR5833290.1

97. Phosphatidylserine decarboxylase (n-C14:0), EC 4.1.1.65
   2 H+ + phosphatidylserine ditetradecanoyl → phosphatidylethanolamine ditetradecanoyl + CO2  (cytosol)
   Genes: MCR5833289.1

98. isohexadecanoyl-phosphatidate cytidylyltransferase, EC 2.7.7.41
   1,2-diisohexadecanoyl-sn-glycerol 3-phosphate + CTP → PPi + H+ + CDP-1,2-diisohexadecanoylglycerol  (cytosol)
   Genes: MCR5834318.1

99. isohexadecanoyl-CDPdiacylglycerol-serine O-phosphatidyltransferase, EC 2.7.8.8
   CDP-1,2-diisohexadecanoylglycerol + L-Serine → Diisohexadecanoylphosphatidylserine + CMP + 2 H+  (cytosol)
   Genes: MCR5833290.1

100. isohexadecanoyl-phosphatidylserine decarboxylase, EC 4.1.1.65
   2 H+ + Diisohexadecanoylphosphatidylserine → Diisohexadecanoylphosphatidylethanolamine + CO2  (cytosol)
   Genes: MCR5833289.1

101. Lactose galactohydrolase, EC 3.2.1.108, 3.2.1.23
   LACT + H2O ⇌ Galactose + D-Glucose  (cytosol)
   Genes: MCR5834730.1

102. Amylomaltase (maltohexaose), EC 2.4.1.25
   Maltose + Maltohexaose ⇌ Maltoheptaose + D-Glucose  (cytosol)
   Genes: MCR5834328.1

103. CDP-diacylglycerol synthetase (n-C14:1), EC 2.7.7.41
   1,2-ditetradec-7-enoyl-sn-glycerol 3-phosphate + CTP → CDP-1,2-ditetradec-7-enoylglycerol + PPi + H+  (cytosol)
   Genes: MCR5834318.1

104. Phosphatidylserine syntase (n-C14:1), EC 2.7.8.8
   L-Serine + CDP-1,2-ditetradec-7-enoylglycerol → CMP + 2 H+ + phosphatidylserine ditetradec-7-enoyl  (cytosol)
   Genes: MCR5833290.1

105. Phosphatidylserine decarboxylase (n-C14:1), EC 4.1.1.65
   phosphatidylserine ditetradec-7-enoyl + 2 H+ → phosphatidylethanolamine ditetradec-7-enoyl + CO2  (cytosol)
   Genes: MCR5833289.1

106. 5-methyl-3-hydroxy-hexanoyl-ACP hydro-lyase, EC 4.2.1.0
   5-methyl-3-hydroxy-hexanoyl-ACP ⇌ 5-methyl-trans-hex-2-enoyl-ACP + H2O  (cytosol)
   Genes: MCR5834449.1

107. O3-acetyl-L-serine:thiosulfate 2-amino-2-carboxyethyltransferase (reducing, L-cysteine-forming), EC 2.5.1.47, 2.5.1.49
   H2S2O3 + O-Acetyl-L-serine + trdrd → Acetate + Sulfite + H+ + L-Cysteine + trdox  (cytosol)
   Genes: MCR5833258.1

108. biotin-carboxyl-carrier-protein:carbon-dioxide ligase (ADP-forming), EC 6.3.4.14
   H2CO3 + Holo-[carboxylase] + ATP → Carboxybiotin-carboxyl-carrier protein + ADP + Phosphate + H+  (cytosol)
   Genes: MCR5833932.1

109. 7-methyl-3-hydroxy-octanoyl-ACP hydro-lyase, EC 4.2.1.0
   7-methyl-3-hydroxy-octanoyl-ACP ⇌ 7-methyl-trans-oct-2-enoyl-ACP + H2O  (cytosol)
   Genes: MCR5834449.1

110. ATP:L-selenomethione S-adenosyltransferase, EC 2.5.1.6
   Selenomethionine + H2O + ATP → Se-Adenosylselenomethionine + Phosphate + PPi + H+  (cytosol)
   Genes: MCR5833088.1

111. palmitoyl-lipoteichoic acid synthesis (n=24), linked, N-acetylglucosamine substituted, EC 2.7.8.-
   Palmitoyllipoteichoic acid (n=24), linked, unsubstituted + 24 UDP-N-acetylglucosamine ⇌ Palmitoyllipoteichoic acid (n=24), linked, N-acetyl-D-glucosamine + 24 UDP  (cytosol)
   Genes: MCR5833999.1